One subsystem of GCA_025147485.1 (dienerlab/2026_strain_course), a genome-scale metabolic model of an organism or community that the file does not name: 17 reactions and 9 genes.

reaction | equation | compartment | EC | gene rule | PMID
2-phospho-D-glycerate hydro-lyase (phosphoenolpyruvate-forming) | 2-Phospho-D-glycerate <=> H2O + Phosphoenolpyruvate | cytosol | 4.2.1.11 | CP102263_1_2128 or CP102263_1_3385 | -
ATP:pyruvate 2-O-phosphotransferase | H+ + ADP + Phosphoenolpyruvate => Pyruvate + ATP | cytosol | 2.7.1.40 | CP102263_1_765 | -
2-dehydro-3-deoxy-D-galactonate-6-phosphate D-glyceraldehyde-3-phosphate-lyase (pyruvate-forming) | 2-Dehydro-3-deoxy-D-galactonate 6-phosphate <=> Pyruvate + Glyceraldehyde3-phosphate | cytosol | 4.1.2.55, 4.1.2.14 | - | -
2-dehydro-3-deoxy-D-gluconate-6-phosphate D-glyceraldehyde-3-phosphate-lyase | 2-Keto-3-deoxy-6-phosphogluconate <=> Pyruvate + Glyceraldehyde3-phosphate | cytosol | 4.1.2.55, 4.1.2.14 | - | -
D-4-Hydroxy-2-oxoglutarate glyoxylate-lyase | (2R)-2-hydroxy-4-oxopentanedioate <=> Pyruvate + Glyoxalate | cytosol | 4.1.1.112 | CP102263_1_1968 or CP102263_1_2145 | -
D-glyceraldehyde 3-phosphate:NADP+ oxidoreductase | H2O + NADP + Glyceraldehyde3-phosphate => 2 H+ + NADPH + 3-Phosphoglycerate | cytosol | 1.2.1.9 | - | -
2-Phospho-D-glycerate 2,3-phosphomutase | 2-Phospho-D-glycerate <=> 3-Phosphoglycerate | cytosol | 5.4.2.12 | CP102263_1_1387 or CP102263_1_3184 or CP102263_1_628 | -
GTP:pyruvate 2-O-phosphotransferase | H+ + Phosphoenolpyruvate + GDP => Pyruvate + GTP | cytosol | 2.7.1.40 | CP102263_1_765 | -
CTP:pyruvate 2-O-phosphotransferase | H+ + Phosphoenolpyruvate + CDP => Pyruvate + CTP | cytosol | 2.7.1.40 | CP102263_1_765 | -
UTP:pyruvate 2-O-phosphotransferase | H+ + UDP + Phosphoenolpyruvate => Pyruvate + UTP | cytosol | 2.7.1.40 | CP102263_1_765 | -
ITP:pyruvate 2-O-phosphotransferase | H+ + Phosphoenolpyruvate + IDP => Pyruvate + ITP | cytosol | 2.7.1.40 | CP102263_1_765 | -
dATP:pyruvate 2-O-phosphotransferase | H+ + Phosphoenolpyruvate + dADP => Pyruvate + dATP | cytosol | 2.7.1.40 | CP102263_1_765 | -
dGTP:pyruvate 2-O-phosphotransferase | H+ + Phosphoenolpyruvate + dGDP => Pyruvate + dGTP | cytosol | 2.7.1.40 | CP102263_1_765 | -
NTP:pyruvate O2-phosphotransferase | H+ + Phosphoenolpyruvate + NDP => Pyruvate + NTP | cytosol | 2.7.1.40 | CP102263_1_765 | -
ATP:2-dehydro-3-deoxy-D-gluconate 6-phosphotransferase | ATP + 2-keto-3-deoxygluconate => H+ + ADP + 2-Keto-3-deoxy-6-phosphogluconate | cytosol | 2.7.1.178, 2.7.1.45 | CP102263_1_3173 | -
3-Phospho-D-erythronate hydro-lyase | 3-Phospho-D-erythronate <=> H2O + Phosphoenol-4-deoxy-3-tetrulosonate | cytosol | 4.2.1.11 | CP102263_1_2128 or CP102263_1_3385 | -
ATP:2-dehydro-3-deoxy-D-gluconate 6-phosphotransferase | ATP + 2-keto-3-deoxygluconate => H+ + ADP + 2-Dehydro-3-deoxy-D-galactonate 6-phosphate | cytosol | 2.7.1.178, 2.7.1.45 | CP102263_1_3173 | -

Subsystem: Entner-Doudoroff pathway III (semi-phosphorylative)